Tyrosine metabolism in an organism or community that the file does not name
Subsystem of 1496.5983.PATRIC.KEGGprot.bhi (csbl/cdifficile_diet_interactions), a genome-scale metabolic model of an organism or community that the file does not name. It holds 5 reactions and 7 genes.
The model file names no subsystems; reactions are grouped by the subsystem or pathway that their identifiers have in BiGG, VMH, KEGG or MetaCyc, so a group may be only a fragment of its pathway.
The model names genes by KEGG entries, such as pfu:PF0075. These are probably homologs, not this organism's own genes.

1. 3,4-Dihydroxyphenylglycolaldehyde Reductase (rxn38318_c), EC 1.1.1.1
   3,4-Dihydroxymandelaldehyde + NADH + H+ ⇌ 3,4-Dihydroxyphenylethyleneglycol + NAD  (cytosol)
   Genes: pfu:PF0075 or cdf:CD630_03340 or toc:Toce_0214 or pdc:CDIF630_03250 or pdc:CDIF630_03291

2. 3-Fumarylpyruvate Fumarylhydrolase (rxn00801_c), EC 3.7.1.-, 3.7.1.20, 3.7.1.5
   3-Fumarylpyruvate + H2O → Pyruvate + H+ + Fumarate  (cytosol)
   Genes: aqt:FN924_17550 or gej:A0V43_04730

3. Homogentisate:oxygen 1,2-oxidoreductase (decyclizing) (rxn01825_c), EC 1.13.11.5
   O2 + Homogentisate → 4-Maleylacetoacetate + H+  (cytosol)

4. Maleylacetoacetate Isomerase (rxn32828_c), EC 5.2.1.2
   4-Maleylacetoacetate ⇌ Fumarylacetoacetate  (cytosol)

5. 4-Fumarylacetoacetate Fumarylhydrolase (rxn00993_c), EC 3.7.1.2
   Fumarylacetoacetate + H2O → H+ + Fumarate + Acetoacetate  (cytosol)